Glycine, serine, alanine, and threonine metabolism in Escherichia coli 99 0741
Subsystem of AGORA2 Escherichia coli 99 0741, a genome-scale metabolic model of Escherichia coli 99 0741, version 2.01. It holds 22 reactions and 41 genes.

- ammonioacetone + Water + O2 → Hydrogen peroxide + methylglyoxal + Ammonium in the cytosol. Aminoacetone:Oxygen Oxidoreductase (Deaminating) (Flavin-Containing) (EC 1.4.3.21, 1.4.3.4, 1.4.3.6), encoded by EC970259_RS23765.
- L-aspartate + ATP → 4-Phospho-L-aspartate + ADP in the cytosol. aspartate kinase, irreversible, encoded by 869678.4.1374.peg or 869678.4.4208.peg or 869678.4.942.peg.
- L-Aspartate 4-semialdehyde + Nicotinamide adenine dinucleotide phosphate + hydrogenphosphate ⇌ 4-Phospho-L-aspartate + proton + Nicotinamide adenine dinucleotide phosphate - reduced in the cytosol. aspartate-semialdehyde dehydrogenase (EC 1.2.1.11), encoded by 869678.4.2828_2.peg or 869678.4.3409_2.peg.
- Choline + Nicotinamide adenine dinucleotide → betaine aldehyde + proton + Nicotinamide adenine dinucleotide - reduced in the cytosol. choline dehydrogenase (EC 1.1.1.-, 1.1.1.1), encoded by EC970259_RS02450 or (EC970259_RS18580 or WP_001368097.1 or EC970259_RS20050 or EC970259_RS10365 or EC970259_RS24985 or EC970259_RS02545 or EC970259_RS08620 or WP_000737352.1).
- betaine aldehyde + Water + Nicotinamide adenine dinucleotide → glycine betaine + 2 proton + Nicotinamide adenine dinucleotide - reduced in the cytosol. betaine-aldehyde dehydrogenase (EC 1.2.1.8), encoded by EC970259_RS02455.
- betaine aldehyde + Water + Nicotinamide adenine dinucleotide phosphate → glycine betaine + 2 proton + Nicotinamide adenine dinucleotide phosphate - reduced in the cytosol. betaine-aldehyde dehydrogenase (EC 1.2.1.8), encoded by EC970259_RS02455.
- L-homoserine + Nicotinamide adenine dinucleotide ⇌ L-Aspartate 4-semialdehyde + proton + Nicotinamide adenine dinucleotide - reduced in the cytosol. homoserine dehydrogenase (NADH) (EC 1.1.1.3), encoded by 869678.4.1374_1.peg or 869678.4.942_1.peg.
- L-homoserine + Nicotinamide adenine dinucleotide phosphate ⇌ L-Aspartate 4-semialdehyde + proton + Nicotinamide adenine dinucleotide phosphate - reduced in the cytosol. homoserine dehydrogenase (NADPH) (EC 1.1.1.3), encoded by 869678.4.1374.peg or 869678.4.942.peg.
- ATP + L-homoserine → ADP + proton + O-phosphonato-L-homoserine(2-) in the cytosol. homoserine kinase (EC 2.7.1.39), encoded by 869678.4.941_6.peg.
- Water + O-phosphonato-L-homoserine(2-) → hydrogenphosphate + L-threonine in the cytosol. Threonine Synthase (EC 4.2.3.1), encoded by 869678.4.940.peg.
- L-threonine → Acetaldehyde + Glycine in the cytosol. Threonine aldolase, encoded by 869678.4.1649.peg.
- Glycine + proton + Lipoylprotein → S-Aminomethyldihydrolipoylprotein + Carbon dioxide in the cytosol. glycine-cleavage complex (EC 1.4.4.2), encoded by EC970259_RS13870 or WP_001266910.1.
- S-Aminomethyldihydrolipoylprotein + 5,6,7,8-Tetrahydrofolate → Dihydrolipolprotein + 5,10-Methylenetetrahydrofolate + Ammonium in the cytosol. glycine cleavage complex (EC 2.1.2.10), encoded by (EC970259_RS13880 and EC970259_RS13875) or (WP_001028614.1 or WP_000173474.1 or EC970259_RS13015).
- Dihydrolipolprotein + Nicotinamide adenine dinucleotide → proton + Lipoylprotein + Nicotinamide adenine dinucleotide - reduced in the cytosol. glycine-cleavage complex (EC 1.8.1.4), encoded by EC970259_RS21735 or (EC970259_RS13875 and EC970259_RS13870) or unknown genes and EC970259_RS13875).
- L-serine + 5,6,7,8-Tetrahydrofolate ⇌ Glycine + Water + 5,10-Methylenetetrahydrofolate in the cytosol. Glycine Hydroxymethyltransferase, Reversible (EC 2.1.2.1), encoded by 869678.4.2603.peg.
- Acetyl-CoA + Glycine ⇌ L-2-amino-3-oxobutanoic acid + Coenzyme A in the cytosol. glycine C-acetyltransferase (EC 2.3.1.29), encoded by 869678.4.2256_5.peg or 869678.4.3199_4.peg.
- Nicotinamide adenine dinucleotide + L-threonine → L-2-amino-3-oxobutanoic acid + proton + Nicotinamide adenine dinucleotide - reduced in the cytosol. L-threonine dehydrogenase (EC 1.1.1.103), encoded by 869678.4.3200.peg.
- L-threonine → 2-Oxobutanoate + Ammonium in the cytosol. L-Threonine Deaminase (EC 4.3.1.19), encoded by 869678.4.2118_2.peg or 869678.4.5254_3.peg.
- Water + proton + O-Carbamoyl-L-serine ⇌ Carbon dioxide + 2 Ammonium + Pyruvate in the cytosol. O-carbamoyl-L-serine ammonia-lyase (decarboxylating; pyruvate-forming), encoded by WP_000624290.1 or WP_000626410.1.
- 3-phosphonatooxypyruvate(3-) + L-glutamate → 2-Oxoglutarate + O-Phospho-L-serine in the cytosol. Phosphoserine Transaminase (EC 2.6.1.52), encoded by 869678.4.1609_2.peg.
- Water + O-Phospho-L-serine → hydrogenphosphate + L-serine in the cytosol. Phosphoserine Phosphatase (L-Serine) (EC 3.1.3.3), encoded by 869678.4.959_4.peg.
- D-serine → Ammonium + Pyruvate in the cytosol. d_Serine deaminase (EC 4.3.1.18), encoded by EC970259_RS12360 or WP_000426427.1.